One subsystem of Aliivibrio_sp_A31_bc75_testmultiplegenomes (TheMEMOLab/SalmonMicrobialGenomeAtlas_SMGA), a genome-scale metabolic model of an organism or community that the file does not name: 9 reactions and 11 genes.
The model file names no subsystems; reactions are grouped by the subsystem or pathway that their identifiers have in BiGG, VMH, KEGG or MetaCyc, so a group may be only a fragment of its pathway.

reaction | equation | compartment | EC | gene rule | PMID
hydrogen peroxide hydrogen peroxide oxidoreductase | 2 H2O + O2 => 2 Hydrogen peroxide | cytosol | 1.11.1.21, 1.11.1.6 | Aliivibrio_sp._A31_bc75__testmultiplegenomes.RAST.CDS.4244 | -
4 hydroxy 2 oxoglutarate glyoxylate lyase pyruvate forming | 4 Hydroxy 2 oxoglutarate <=> Pyruvate + Glyoxylate | cytosol | 4.1.3.16, 4.1.3.42 | (Aliivibrio_sp._A31_bc75__testmultiplegenomes.RAST.CDS.3019 or Aliivibrio_sp._A31_bc75__testmultiplegenomes.RAST.CDS.2850 or Aliivibrio_sp._A31_bc75__testmultiplegenomes.RAST.CDS.581 or Aliivibrio_sp._A31_bc75__testmultiplegenomes.RAST.CDS.1795) and (Aliivibrio_sp._A31_bc75__testmultiplegenomes.RAST.CDS.581 or Aliivibrio_sp._A31_bc75__testmultiplegenomes.RAST.CDS.1795 or Aliivibrio_sp._A31_bc75__testmultiplegenomes.RAST.CDS.2850 or Aliivibrio_sp._A31_bc75__testmultiplegenomes.RAST.CDS.3019) | -
Glycolate NAD plus oxidoreductase | H+ + NADH + Glyoxylate => NAD+ + Glycolate | cytosol | 1.1.1.26, 1.1.1.29, 1.1.99.14 | Aliivibrio_sp._A31_bc75__testmultiplegenomes.RAST.CDS.2047 | -
isocitrate glyoxylate lyase succinate forming | Isocitrate => Glyoxylate + Succinate | cytosol | 4.1.3.1 | Aliivibrio_sp._A31_bc75__testmultiplegenomes.RAST.CDS.2476 | -
10 Formyltetrahydrofolate amidohydrolase | H2O + 10-Formyltetrahydrofolate => H+ + Formate + 5,6,7,8-Tetrahydrofolate | cytosol | 3.5.1.10 | Aliivibrio_sp._A31_bc75__testmultiplegenomes.RAST.CDS.2746 | -
Formate NAD plus oxidoreductase | NAD+ + Formate => CO2 + NADH | cytosol | 1.17.1.9, 1.2.1.2 | Aliivibrio_sp._A31_bc75__testmultiplegenomes.RAST.CDS.429 | -
2 Phosphoglycolate phosphohydrolase | H2O + 2-Phosphoglycolate => Phosphate + Glycolate | cytosol | 3.1.3.18 | Aliivibrio_sp._A31_bc75__testmultiplegenomes.RAST.CDS.2172 | -
Glycerate NAD plus oxidoreductase | NAD+ + glyc_R <=> H+ + NADH + 2-Hydroxy-3-oxopropanoate | cytosol | 1.1.1.60 | Aliivibrio_sp._A31_bc75__testmultiplegenomes.RAST.CDS.4031 | -
Glycerate NADP plus oxidoreductase | NADP+ + glyc_R <=> H+ + NADPH + 2-Hydroxy-3-oxopropanoate | cytosol | 1.1.1.60 | Aliivibrio_sp._A31_bc75__testmultiplegenomes.RAST.CDS.4031 | -

Genes: Aliivibrio_sp._A31_bc75__testmultiplegenomes.RAST.CDS.4244, Aliivibrio_sp._A31_bc75__testmultiplegenomes.RAST.CDS.3019, Aliivibrio_sp._A31_bc75__testmultiplegenomes.RAST.CDS.2850, Aliivibrio_sp._A31_bc75__testmultiplegenomes.RAST.CDS.581, Aliivibrio_sp._A31_bc75__testmultiplegenomes.RAST.CDS.1795, Aliivibrio_sp._A31_bc75__testmultiplegenomes.RAST.CDS.2476, Aliivibrio_sp._A31_bc75__testmultiplegenomes.RAST.CDS.429, Aliivibrio_sp._A31_bc75__testmultiplegenomes.RAST.CDS.2047, Aliivibrio_sp._A31_bc75__testmultiplegenomes.RAST.CDS.2746, Aliivibrio_sp._A31_bc75__testmultiplegenomes.RAST.CDS.2172, Aliivibrio_sp._A31_bc75__testmultiplegenomes.RAST.CDS.4031

Subsystem: Glyoxylate and dicarboxylate metabolism